trehalose degradation II (cytosolic) in an organism or community that the file does not name
Subsystem of BF (cumbof/muODE), a genome-scale metabolic model of an organism or community that the file does not name. It holds 37 reactions and 1 gene.

1. ATP:D-glucose 6-phosphotransferase (rxn00216_c0), EC 2.7.1.1, 2.7.1.2
   ATP + D-Glucose → H+ + ADP + D-glucose-6-phosphate  (cytosol)
   Genes: CR626927_1_484

2. ITP:D-glucose 6-phosphotransferase (rxn00518_c0), EC 2.7.1.1, 2.7.1.2
   D-Glucose + ITP → H+ + D-glucose-6-phosphate + IDP  (cytosol)
   Genes: CR626927_1_484

3. ATP:D-fructose 6-phosphotransferase (rxn00547_c0), EC 2.7.1.1, 2.7.1.2
   ATP + D-Fructose → H+ + ADP + D-fructose-6-phosphate  (cytosol)
   Genes: CR626927_1_484

4. ITP:D-fructose 6-phosphotransferase (rxn00635_c0), EC 2.7.1.1, 2.7.1.2
   D-Fructose + ITP → H+ + IDP + D-fructose-6-phosphate  (cytosol)
   Genes: CR626927_1_484

5. dATP:D-glucose 6-phosphotransferase (rxn00841_c0), EC 2.7.1.1, 2.7.1.2
   D-Glucose + dATP → H+ + D-glucose-6-phosphate + dADP  (cytosol)
   Genes: CR626927_1_484

6. dATP:D-fructose 6-phosphotransferase (rxn00842_c0), EC 2.7.1.1, 2.7.1.2
   D-Fructose + dATP → H+ + D-fructose-6-phosphate + dADP  (cytosol)
   Genes: CR626927_1_484

7. ATP:D-mannose 6-phosphotransferase (rxn00975_c0), EC 2.7.1.1, 2.7.1.2
   ATP + D-Mannose → H+ + ADP + D-mannose-6-phosphate  (cytosol)
   Genes: CR626927_1_484

8. ITP:D-mannose 6-phosphotransferase (rxn00976_c0), EC 2.7.1.1, 2.7.1.2
   ITP + D-Mannose → H+ + IDP + D-mannose-6-phosphate  (cytosol)
   Genes: CR626927_1_484

9. dATP:D-mannose 6-phosphotransferase (rxn00978_c0), EC 2.7.1.1, 2.7.1.2
   dATP + D-Mannose → H+ + D-mannose-6-phosphate + dADP  (cytosol)
   Genes: CR626927_1_484

10. ATP:beta-D-glucose 6-phosphotransferase (rxn01169_c0), EC 2.7.1.1, 2.7.1.2
   beta-D-Glucose + ATP → H+ + ADP + beta-D-Glucose 6-phosphate  (cytosol)
   Genes: CR626927_1_484

11. ATP:D-glucosamine 6-phosphotransferase (rxn01439_c0), EC 2.7.1.1, 2.7.1.2
   ATP + GLUM → H+ + ADP + D-Glucosamine phosphate  (cytosol)
   Genes: CR626927_1_484

12. ITP:D-glucosamine 6-phosphotransferase (rxn01442_c0), EC 2.7.1.1, 2.7.1.2
   ITP + GLUM → H+ + IDP + D-Glucosamine phosphate  (cytosol)
   Genes: CR626927_1_484

13. dATP:D-glucosamine 6-phosphotransferase (rxn01443_c0), EC 2.7.1.1, 2.7.1.2
   dATP + GLUM → H+ + D-Glucosamine phosphate + dADP  (cytosol)
   Genes: CR626927_1_484

14. ATP:D-hexose 6-phosphotransferase (rxn02042_c0), EC 2.7.1.1, 2.7.1.2
   ATP + D-Hexose → ADP + D-Hexose 6-phosphate  (cytosol)
   Genes: CR626927_1_484

15. ITP:D-hexose 6-phosphotransferase (rxn02043_c0), EC 2.7.1.1, 2.7.1.2
   ITP + D-Hexose → IDP + D-Hexose 6-phosphate  (cytosol)
   Genes: CR626927_1_484

16. dATP:D-hexose 6-phosphotransferase (rxn02044_c0), EC 2.7.1.1, 2.7.1.2
   dATP + D-Hexose → dADP + D-Hexose 6-phosphate  (cytosol)
   Genes: CR626927_1_484

17. ATP:D-hexose 6-phosphotransferase (rxn02057_c0), EC 2.7.1.1, 2.7.1.2
   ATP + Sorbitol → H+ + ADP + Sorbitol 6-phosphate  (cytosol)
   Genes: CR626927_1_484

18. ITP:D-hexose 6-phosphotransferase (rxn02059_c0), EC 2.7.1.1, 2.7.1.2
   ITP + Sorbitol → H+ + IDP + Sorbitol 6-phosphate  (cytosol)
   Genes: CR626927_1_484

19. dATP:D-hexose 6-phosphotransferase (rxn02060_c0), EC 2.7.1.1, 2.7.1.2
   dATP + Sorbitol → H+ + dADP + Sorbitol 6-phosphate  (cytosol)
   Genes: CR626927_1_484

20. ITP:D-glucose 6-phosphotransferase (rxn15058_c0), EC 2.7.1.1, 2.7.1.2
   ITP + ALPHA-D-GLUCOSE → H+ + IDP + 6-O-phosphonato-alpha-D-glucopyranose  (cytosol)
   Genes: CR626927_1_484

21. ITP:D-glucose 6-phosphotransferase (rxn15059_c0), EC 2.7.1.1, 2.7.1.2
   beta-D-Glucose + ITP → H+ + IDP + beta-D-Glucose 6-phosphate  (cytosol)
   Genes: CR626927_1_484

22. ATP:D-fructose 6-phosphotransferase (rxn15081_c0), EC 2.7.1.1, 2.7.1.2
   ATP + D-Fructose → H+ + ADP + 6-O-phosphonato-beta-D-fructofuranose  (cytosol)
   Genes: CR626927_1_484

23. ITP:D-fructose 6-phosphotransferase (rxn15084_c0), EC 2.7.1.1, 2.7.1.2
   D-Fructose + ITP → H+ + IDP + 6-O-phosphonato-beta-D-fructofuranose  (cytosol)
   Genes: CR626927_1_484

24. dATP:D-glucose 6-phosphotransferase (rxn15148_c0), EC 2.7.1.1, 2.7.1.2
   dATP + ALPHA-D-GLUCOSE → H+ + dADP + 6-O-phosphonato-alpha-D-glucopyranose  (cytosol)
   Genes: CR626927_1_484

25. dATP:D-glucose 6-phosphotransferase (rxn15149_c0), EC 2.7.1.1, 2.7.1.2
   beta-D-Glucose + dATP → H+ + dADP + beta-D-Glucose 6-phosphate  (cytosol)
   Genes: CR626927_1_484

26. dATP:D-fructose 6-phosphotransferase (rxn15150_c0), EC 2.7.1.1, 2.7.1.2
   D-Fructose + dATP → H+ + dADP + 6-O-phosphonato-beta-D-fructofuranose  (cytosol)
   Genes: CR626927_1_484

27. ATP:D-mannose 6-phosphotransferase (rxn15173_c0), EC 2.7.1.1, 2.7.1.2
   ATP + ALPHA-D-MANNOSE → H+ + ADP + D-mannose-6-phosphate  (cytosol)
   Genes: CR626927_1_484

28. ATP:D-mannose 6-phosphotransferase (rxn15174_c0), EC 2.7.1.1, 2.7.1.2
   ATP + beta-D-Mannose → H+ + ADP + D-mannose-6-phosphate  (cytosol)
   Genes: CR626927_1_484

29. ITP:D-mannose 6-phosphotransferase (rxn15175_c0), EC 2.7.1.1, 2.7.1.2
   ITP + ALPHA-D-MANNOSE → H+ + IDP + D-mannose-6-phosphate  (cytosol)
   Genes: CR626927_1_484

30. ITP:D-mannose 6-phosphotransferase (rxn15176_c0), EC 2.7.1.1, 2.7.1.2
   ITP + beta-D-Mannose → H+ + IDP + D-mannose-6-phosphate  (cytosol)
   Genes: CR626927_1_484

31. dATP:D-mannose 6-phosphotransferase (rxn15180_c0), EC 2.7.1.1, 2.7.1.2
   dATP + ALPHA-D-MANNOSE → H+ + D-mannose-6-phosphate + dADP  (cytosol)
   Genes: CR626927_1_484

32. dATP:D-mannose 6-phosphotransferase (rxn15181_c0), EC 2.7.1.1, 2.7.1.2
   dATP + beta-D-Mannose → H+ + D-mannose-6-phosphate + dADP  (cytosol)
   Genes: CR626927_1_484

33. ATP:alpha-D-glucose 6-phosphotransferase (rxn15249_c0), EC 2.7.1.1, 2.7.1.2
   ATP + ALPHA-D-GLUCOSE → H+ + ADP + 6-O-phosphonato-alpha-D-glucopyranose  (cytosol)
   Genes: CR626927_1_484

34. ATP:D-glucosamine 6-phosphotransferase (rxn15284_c0), EC 2.7.1.1, 2.7.1.2
   ATP + beta-D-Glucosamine → H+ + ADP + D-Glucosamine phosphate  (cytosol)
   Genes: CR626927_1_484

35. ITP:D-glucosamine 6-phosphotransferase (rxn15287_c0), EC 2.7.1.1, 2.7.1.2
   ITP + beta-D-Glucosamine → H+ + IDP + D-Glucosamine phosphate  (cytosol)
   Genes: CR626927_1_484

36. dATP:D-glucosamine 6-phosphotransferase (rxn15288_c0), EC 2.7.1.1, 2.7.1.2
   dATP + beta-D-Glucosamine → H+ + D-Glucosamine phosphate + dADP  (cytosol)
   Genes: CR626927_1_484

37. ATP:D-fructose 6-phosphotransferase (rxn15435_c0), EC 2.7.1.1, 2.7.1.2
   ATP + FRUCTOSE → H+ + ADP + 6-O-phosphonato-beta-D-fructofuranose  (cytosol)
   Genes: CR626927_1_484